archaetidylinositol biosynthesis in an organism or community that the file does not name
Subsystem of Generated from BioCyc Pathway/Genome Database (bernardnguyen/RetSynth), a genome-scale metabolic model of an organism or community that the file does not name. It holds 4 reactions and 1 gene.

- unsaturated CDP-archaeol + 1D-myo-inositol 3-monophosphate → unsaturated archaetidylinositol phosphate + CMP + H+ in the CCO-CYTOSOL. archaetidylinositol phosphate synthase (EC 2.7.8.-), encoded by G-11595.
- unsaturated archaetidylinositol phosphate + H2O → unsaturated archaetidylinositol + phosphate in the CCO-CYTOSOL. archaetidylinositol phosphate phosphatase, no gene assigned.
- saturated CDP-archaeol + 1D-myo-inositol 3-monophosphate → saturated archaetidylinositol phosphate + CMP + H+ in the CCO-CYTOSOL. RXN-14403 (EC 2.7.8.39), encoded by G-11595.
- saturated archaetidylinositol phosphate + H2O → saturated archaetidylinositol + phosphate in the CCO-CYTOSOL. RXN-14404, no gene assigned.